A KEGG organism pathway
Organism: Chlorobaculum limnaeum (Prokaryotes > Bacteria > Chlorobiota > Chlorobaculum)
Derived from the reference map by orthology, which does not show that the pathway is active here.

Reaction sequence 1:
1. Acetyl-[acyl-carrier protein] + Malonyl-[acyl-carrier protein] => Acetoacetyl-[acp]. Acetyl-[acyl-carrier protein] + Malonyl-[acyl-carrier protein] <=> Acetoacetyl-[acp] + CO2 + Acyl-carrier protein (R04355, EC 2.3.1.179). Catalysed by 3-oxoacyl-[acyl-carrier-protein] synthase II: BIU88_11810.
2. Acetoacetyl-[acp] => (3R)-3-Hydroxybutanoyl-[acyl-carrier protein]. (3R)-3-Hydroxybutanoyl-[acyl-carrier protein] + NADP+ <=> Acetoacetyl-[acp] + NADPH + H+ (R04533, EC 1.1.1.100). Catalysed by 3-oxoacyl-[acyl-carrier protein] reductase: BIU88_00510, BIU88_04490, BIU88_06460, BIU88_11800.
3. (3R)-3-Hydroxybutanoyl-[acyl-carrier protein] => But-2-enoyl-[acyl-carrier protein]. (3R)-3-Hydroxybutanoyl-[acyl-carrier protein] <=> But-2-enoyl-[acyl-carrier protein] + H2O (R04428, EC 4.2.1.59). Catalysed by UDP-3-O-[3-hydroxymyristoyl] N-acetylglucosamine deacetylase / 3-hydroxyacyl-[acyl-carrier-protein] dehydratase: BIU88_02380.
4. But-2-enoyl-[acyl-carrier protein] => Butyryl-[acp]. Butyryl-[acp] + NAD+ <=> But-2-enoyl-[acyl-carrier protein] + NADH + H+ (R04429, EC 1.3.1.9). Catalysed by enoyl-[acyl-carrier protein] reductase I: BIU88_01700. Alternatively: Butyryl-[acp] + NADP+ <=> But-2-enoyl-[acyl-carrier protein] + NADPH + H+ (R04430, EC 1.3.1.10). Catalysed by enoyl-[acyl-carrier protein] reductase I: BIU88_01700.
5. Butyryl-[acp] + Malonyl-[acyl-carrier protein] => 3-Oxohexanoyl-[acp]. Butyryl-[acp] + Malonyl-[acyl-carrier protein] <=> 3-Oxohexanoyl-[acp] + CO2 + Acyl-carrier protein (R04952, EC 2.3.1.179). Catalysed by 3-oxoacyl-[acyl-carrier-protein] synthase II: BIU88_11810.
6. 3-Oxohexanoyl-[acp] => (3R)-3-Hydroxyhexanoyl-[acyl-carrier protein]. (3R)-3-Hydroxyhexanoyl-[acyl-carrier protein] + NADP+ <=> 3-Oxohexanoyl-[acp] + NADPH + H+ (R04953, EC 1.1.1.100). Catalysed by 3-oxoacyl-[acyl-carrier protein] reductase: BIU88_00510, BIU88_04490, BIU88_06460, BIU88_11800.
7. (3R)-3-Hydroxyhexanoyl-[acyl-carrier protein] => trans-Hex-2-enoyl-[acp]. (3R)-3-Hydroxyhexanoyl-[acyl-carrier protein] <=> trans-Hex-2-enoyl-[acp] + H2O (R04954, EC 4.2.1.59). Catalysed by UDP-3-O-[3-hydroxymyristoyl] N-acetylglucosamine deacetylase / 3-hydroxyacyl-[acyl-carrier-protein] dehydratase: BIU88_02380.
8. trans-Hex-2-enoyl-[acp] => Hexanoyl-[acp]. Hexanoyl-[acp] + NAD+ <=> trans-Hex-2-enoyl-[acp] + NADH + H+ (R04955, EC 1.3.1.9). Catalysed by enoyl-[acyl-carrier protein] reductase I: BIU88_01700. Alternatively: Hexanoyl-[acp] + NADP+ <=> trans-Hex-2-enoyl-[acp] + NADPH + H+ (R04956, EC 1.3.1.10). Catalysed by enoyl-[acyl-carrier protein] reductase I: BIU88_01700.
9. Hexanoyl-[acp] + Malonyl-[acyl-carrier protein] => 3-Oxooctanoyl-[acp]. Hexanoyl-[acp] + Malonyl-[acyl-carrier protein] <=> 3-Oxooctanoyl-[acp] + CO2 + Acyl-carrier protein (R04957, EC 2.3.1.179). Catalysed by 3-oxoacyl-[acyl-carrier-protein] synthase II: BIU88_11810.
10. 3-Oxooctanoyl-[acp] => (3R)-3-Hydroxyoctanoyl-[acyl-carrier protein]. (3R)-3-Hydroxyoctanoyl-[acyl-carrier protein] + NADP+ <=> 3-Oxooctanoyl-[acp] + NADPH + H+ (R04536, EC 1.1.1.100). Catalysed by 3-oxoacyl-[acyl-carrier protein] reductase: BIU88_00510, BIU88_04490, BIU88_06460, BIU88_11800.
11. (3R)-3-Hydroxyoctanoyl-[acyl-carrier protein] => trans-Oct-2-enoyl-[acp]. (3R)-3-Hydroxyoctanoyl-[acyl-carrier protein] <=> trans-Oct-2-enoyl-[acp] + H2O (R04537, EC 4.2.1.59). Catalysed by UDP-3-O-[3-hydroxymyristoyl] N-acetylglucosamine deacetylase / 3-hydroxyacyl-[acyl-carrier-protein] dehydratase: BIU88_02380.
12. trans-Oct-2-enoyl-[acp] => Octanoyl-[acp]. Octanoyl-[acp] + NAD+ <=> trans-Oct-2-enoyl-[acp] + NADH + H+ (R04958, EC 1.3.1.9). Catalysed by enoyl-[acyl-carrier protein] reductase I: BIU88_01700. Alternatively: Octanoyl-[acp] + NADP+ <=> trans-Oct-2-enoyl-[acp] + NADPH + H+ (R04959, EC 1.3.1.10). Catalysed by enoyl-[acyl-carrier protein] reductase I: BIU88_01700.
13. Octanoyl-[acp] + Malonyl-[acyl-carrier protein] => 3-Oxodecanoyl-[acp]. Octanoyl-[acp] + Malonyl-[acyl-carrier protein] <=> 3-Oxodecanoyl-[acp] + CO2 + Acyl-carrier protein (R04960, EC 2.3.1.179). Catalysed by 3-oxoacyl-[acyl-carrier-protein] synthase II: BIU88_11810.
14. 3-Oxodecanoyl-[acp] => (3R)-3-Hydroxydecanoyl-[acyl-carrier protein]. (3R)-3-Hydroxydecanoyl-[acyl-carrier protein] + NADP+ <=> 3-Oxodecanoyl-[acp] + NADPH (R04534, EC 1.1.1.100). Catalysed by 3-oxoacyl-[acyl-carrier protein] reductase: BIU88_00510, BIU88_04490, BIU88_06460, BIU88_11800.
15. (3R)-3-Hydroxydecanoyl-[acyl-carrier protein] => trans-Dec-2-enoyl-[acp]. (3R)-3-Hydroxydecanoyl-[acyl-carrier protein] <=> trans-Dec-2-enoyl-[acp] + H2O (R04535, EC 4.2.1.59). Catalysed by UDP-3-O-[3-hydroxymyristoyl] N-acetylglucosamine deacetylase / 3-hydroxyacyl-[acyl-carrier-protein] dehydratase: BIU88_02380.
16. trans-Dec-2-enoyl-[acp] => Decanoyl-[acp]. Decanoyl-[acp] + NAD+ <=> trans-Dec-2-enoyl-[acp] + NADH + H+ (R04961, EC 1.3.1.9). Catalysed by enoyl-[acyl-carrier protein] reductase I: BIU88_01700. Alternatively: Decanoyl-[acp] + NADP+ <=> trans-Dec-2-enoyl-[acp] + NADPH + H+ (R04962, EC 1.3.1.10). Catalysed by enoyl-[acyl-carrier protein] reductase I: BIU88_01700.
17. Decanoyl-[acp] + Malonyl-[acyl-carrier protein] => 3-Oxododecanoyl-[acp]. Decanoyl-[acp] + Malonyl-[acyl-carrier protein] <=> 3-Oxododecanoyl-[acp] + CO2 + Acyl-carrier protein (R04963, EC 2.3.1.179). Catalysed by 3-oxoacyl-[acyl-carrier-protein] synthase II: BIU88_11810.
18. 3-Oxododecanoyl-[acp] => (3R)-3-Hydroxydodecanoyl-[acyl-carrier protein]. (3R)-3-Hydroxydodecanoyl-[acyl-carrier protein] + NADP+ <=> 3-Oxododecanoyl-[acp] + NADPH + H+ (R04964, EC 1.1.1.100). Catalysed by 3-oxoacyl-[acyl-carrier protein] reductase: BIU88_00510, BIU88_04490, BIU88_06460, BIU88_11800.
19. (3R)-3-Hydroxydodecanoyl-[acyl-carrier protein] => trans-Dodec-2-enoyl-[acp]. (3R)-3-Hydroxydodecanoyl-[acyl-carrier protein] <=> trans-Dodec-2-enoyl-[acp] + H2O (R04965, EC 4.2.1.59). Catalysed by UDP-3-O-[3-hydroxymyristoyl] N-acetylglucosamine deacetylase / 3-hydroxyacyl-[acyl-carrier-protein] dehydratase: BIU88_02380.
20. trans-Dodec-2-enoyl-[acp] => Dodecanoyl-[acyl-carrier protein]. Dodecanoyl-[acyl-carrier protein] + NAD+ <=> trans-Dodec-2-enoyl-[acp] + NADH + H+ (R04724, EC 1.3.1.9). Catalysed by enoyl-[acyl-carrier protein] reductase I: BIU88_01700. Alternatively: Dodecanoyl-[acyl-carrier protein] + NADP+ <=> trans-Dodec-2-enoyl-[acp] + NADPH + H+ (R04725, EC 1.3.1.10). Catalysed by enoyl-[acyl-carrier protein] reductase I: BIU88_01700.
21. Dodecanoyl-[acyl-carrier protein] + Malonyl-[acyl-carrier protein] => 3-Oxotetradecanoyl-[acp]. Dodecanoyl-[acyl-carrier protein] + Malonyl-[acyl-carrier protein] <=> 3-Oxotetradecanoyl-[acp] + CO2 + Acyl-carrier protein (R04726, EC 2.3.1.179). Catalysed by 3-oxoacyl-[acyl-carrier-protein] synthase II: BIU88_11810.
22. 3-Oxotetradecanoyl-[acp] => (3R)-3-Hydroxytetradecanoyl-[acyl-carrier protein]. (3R)-3-Hydroxytetradecanoyl-[acyl-carrier protein] + NADP+ <=> 3-Oxotetradecanoyl-[acp] + NADPH + H+ (R04566, EC 1.1.1.100). Catalysed by 3-oxoacyl-[acyl-carrier protein] reductase: BIU88_00510, BIU88_04490, BIU88_06460, BIU88_11800.
23. (3R)-3-Hydroxytetradecanoyl-[acyl-carrier protein] => trans-Tetradec-2-enoyl-[acp]. (3R)-3-Hydroxytetradecanoyl-[acyl-carrier protein] <=> trans-Tetradec-2-enoyl-[acp] + H2O (R04568, EC 4.2.1.59). Catalysed by UDP-3-O-[3-hydroxymyristoyl] N-acetylglucosamine deacetylase / 3-hydroxyacyl-[acyl-carrier-protein] dehydratase: BIU88_02380.
24. trans-Tetradec-2-enoyl-[acp] => Tetradecanoyl-[acp]. Tetradecanoyl-[acp] + NAD+ <=> trans-Tetradec-2-enoyl-[acp] + NADH + H+ (R04966, EC 1.3.1.9). Catalysed by enoyl-[acyl-carrier protein] reductase I: BIU88_01700. Alternatively: Tetradecanoyl-[acp] + NADP+ <=> trans-Tetradec-2-enoyl-[acp] + NADPH + H+ (R04967, EC 1.3.1.10). Catalysed by enoyl-[acyl-carrier protein] reductase I: BIU88_01700.
25. Tetradecanoyl-[acp] + Malonyl-[acyl-carrier protein] => 3-Oxohexadecanoyl-[acp]. Tetradecanoyl-[acp] + Malonyl-[acyl-carrier protein] <=> 3-Oxohexadecanoyl-[acp] + CO2 + Acyl-carrier protein (R04968, EC 2.3.1.179). Catalysed by 3-oxoacyl-[acyl-carrier-protein] synthase II: BIU88_11810.
26. 3-Oxohexadecanoyl-[acp] => (3R)-3-Hydroxypalmitoyl-[acyl-carrier protein]. (3R)-3-Hydroxypalmitoyl-[acyl-carrier protein] + NADP+ <=> 3-Oxohexadecanoyl-[acp] + NADPH + H+ (R04543, EC 1.1.1.100). Catalysed by 3-oxoacyl-[acyl-carrier protein] reductase: BIU88_00510, BIU88_04490, BIU88_06460, BIU88_11800.
27. (3R)-3-Hydroxypalmitoyl-[acyl-carrier protein] => trans-Hexadec-2-enoyl-[acp]. (3R)-3-Hydroxypalmitoyl-[acyl-carrier protein] <=> trans-Hexadec-2-enoyl-[acp] + H2O (R04544, EC 4.2.1.59). Catalysed by UDP-3-O-[3-hydroxymyristoyl] N-acetylglucosamine deacetylase / 3-hydroxyacyl-[acyl-carrier-protein] dehydratase: BIU88_02380.
28. trans-Hexadec-2-enoyl-[acp] => Hexadecanoyl-[acp]. Hexadecanoyl-[acp] + NAD+ <=> trans-Hexadec-2-enoyl-[acp] + NADH + H+ (R04969, EC 1.3.1.9). Catalysed by enoyl-[acyl-carrier protein] reductase I: BIU88_01700. Alternatively: Hexadecanoyl-[acp] + NADP+ <=> trans-Hexadec-2-enoyl-[acp] + NADPH + H+ (R04970, EC 1.3.1.10). Catalysed by enoyl-[acyl-carrier protein] reductase I: BIU88_01700.

Reaction sequence 2 (genes listed for only part of it):
1. Acetyl-CoA => Malonyl-CoA. ATP + Acetyl-CoA + HCO3- <=> ADP + Orthophosphate + Malonyl-CoA (R00742, EC 6.4.1.2). Catalysed by acetyl-CoA carboxylase, biotin carboxylase subunit: BIU88_00590; acetyl-CoA carboxylase carboxyl transferase subunit alpha: BIU88_00610; acetyl-CoA carboxylase carboxyl transferase subunit beta: BIU88_02915; acetyl-CoA carboxylase biotin carboxyl carrier protein: BIU88_00595.
2. Malonyl-CoA => Malonyl-[acyl-carrier protein]. Malonyl-CoA + Acyl-carrier protein <=> CoA + Malonyl-[acyl-carrier protein] (R01626, EC 2.3.1.39). Catalysed by [acyl-carrier-protein] S-malonyltransferase: BIU88_11795.
3. From the substrate of step 1: Acetyl-CoA => Acetyl-[acyl-carrier protein]. Reaction R01624. No gene is listed for this step.
4. Acetyl-[acyl-carrier protein] + Malonyl-[acyl-carrier protein] => Acetoacetyl-[acp]. Reaction R04355 (BIU88_11810), as in step 1 of reaction sequence 1.
* Alternative to steps 3-4: Acetyl-CoA + Malonyl-[acyl-carrier protein] => Acetoacetyl-[acp]. Acetyl-CoA + Malonyl-[acyl-carrier protein] <=> Acetoacetyl-[acp] + CoA + CO2 (R10707, EC 2.3.1.180). Catalysed by 3-oxoacyl-[acyl-carrier-protein] synthase III: BIU88_05655, BIU88_11790.

Further reactions:
* Hexadecanoic acid => Palmitoyl-CoA. ATP + Hexadecanoic acid + CoA <=> AMP + Palmitoyl-CoA + Diphosphate (R01280, EC 6.2.1.3). Catalysed by long-chain-fatty-acid---CoA ligase: BIU88_05270, BIU88_11600.
* Hexadecanoyl-[acp] => 3-Oxostearoyl-[acp]. Hexadecanoyl-[acp] + Malonyl-[acyl-carrier protein] <=> 3-Oxostearoyl-[acp] + Acyl-carrier protein + CO2 (R07762, EC 2.3.1.179). Catalysed by 3-oxoacyl-[acyl-carrier-protein] synthase II: BIU88_11810.
* 3-Oxostearoyl-[acp] => (3R)-3-Hydroxyoctadecanoyl-[acyl-carrier protein]. 3-Oxostearoyl-[acp] + NADPH + H+ <=> (3R)-3-Hydroxyoctadecanoyl-[acyl-carrier protein] + NADP+ (R07763, EC 1.1.1.100). Catalysed by 3-oxoacyl-[acyl-carrier protein] reductase: BIU88_00510, BIU88_04490, BIU88_06460, BIU88_11800.
* (2E)-Octadecenoyl-[acp] => Octadecanoyl-[acyl-carrier protein]. (2E)-Octadecenoyl-[acp] + NADH + H+ <=> Octadecanoyl-[acyl-carrier protein] + NAD+ (R07765, EC 1.3.1.9). Catalysed by enoyl-[acyl-carrier protein] reductase I: BIU88_01700.

Name of this pathway: Fatty acid metabolism - Chlorobaculum limnaeum
KEGG pathway clz01212
Class: Pathway map

Modules complete in this genome:
* beta-Oxidation, acyl-CoA synthesis (M00086)
* Fatty acid biosynthesis, initiation (M00082)
* Fatty acid biosynthesis, elongation (M00083)
